One subsystem of Lactobacillus brevis subsp. gravesensis ATCC 27305 (Tjmoutinho/Lactobacillus), a genome-scale metabolic model of Levilactobacillus brevis subsp. gravesensis: 4 reactions and 4 genes.
The model file names no subsystems; reactions are grouped by the subsystem or pathway that their identifiers have in BiGG, VMH, KEGG or MetaCyc, so a group may be only a fragment of its pathway.

- H2O + LacCer ⇌ Galactose + Glucocerebroside in the cytosol. beta-D-Galactosyl-1,4-beta-D-glucosylceramide galactohydrolase (EC 3.2.1.23), encoded by 525310_._3_._peg_._1325 or 525310_._3_._peg_._465.
- H2O + LacCer ⇌ beta D-Galactose + Glucocerebroside in the cytosol. beta-D-Galactosyl-1,4-beta-D-glucosylceramide galactohydrolase (EC 3.2.1.23), encoded by 525310_._3_._peg_._1325 or 525310_._3_._peg_._465.
- H2O + Sphingomyelin ⇌ H+ + Ceramide + Phosphocholine in the cytosol. Sphingomyelin cholinephosphohydrolase (EC 3.1.4.12), encoded by 525310_._3_._peg_._388.
- Neu5Ac + Cerebroside ⇌ H2O + GM4 in the cytosol. Acylneuraminyl hydrolase (EC 3.2.1.18), encoded by 525310_._3_._peg_._1928.

Genes: 525310_._3_._peg_._1325, 525310_._3_._peg_._465, 525310_._3_._peg_._388, 525310_._3_._peg_._1928

Subsystem: Sphingolipid metabolism